Starch and sucrose metabolism in Fusobacterium vincentii ChDC F8
Subsystem of 1307427.5 (emmamglass/PATHGENN), a genome-scale metabolic model of Fusobacterium vincentii ChDC F8. It holds 6 reactions and 6 genes.
The model file names no subsystems; reactions are grouped by the subsystem or pathway that their identifiers have in BiGG, VMH, KEGG or MetaCyc, so a group may be only a fragment of its pathway.
Identifiers like fnc:HMPREF0946_00388 are KEGG genes, often of other species, which seem to stand in for this genome's matching genes.

- TRHL + Protein N-pros-phosphohistidine <=> Trehalose 6-phosphate + Protein histidine in the cytosol. rxn11965 (EC 2.7.1.69), encoded by fnc:HMPREF0946_00388.
- H2O + Trehalose 6-phosphate <=> ALPHA-D-GLUCOSE + 6-O-phosphonato-alpha-D-glucopyranose in the cytosol. Alpha,Alpha-Trehalose-6-Phosphate Phosphoglucohydrolase (EC 3.2.1.122), encoded by elp:P12B_c3817.
- H2O + maltose-6-phosphate <=> ALPHA-D-GLUCOSE + 6-O-phosphonato-alpha-D-glucopyranose in the cytosol. Maltose-6'-phosphate 6-phosphoglucohydrolase (EC 3.2.1.122), encoded by elp:P12B_c3817.
- Maltose + Protein N-pros-phosphohistidine <=> maltose-6-phosphate + Protein histidine in the cytosol. Protein-N(pai)-phosphohistidine:sugar N(pai)-phosphotransferase (EC 2.7.1.69), encoded by fnc:HMPREF0946_00388.
- Glucose-1-phosphate + ATP => ADPglucose + PPi in the cytosol. Adenosine Diphosphate Glucose Pyrophosphorylase (EC 2.7.7.27), encoded by fnc:HMPREF0946_00329 or fnc:HMPREF0946_00330.
- Amylose + Glucose-1-phosphate <=> Starch + Phosphate in the cytosol. 1,4-alpha-D-Glucan:orthophosphate alpha-D-glucosyltransferase (EC 2.4.1.1), encoded by fnt:HMPREF0405_02148 or fnt:HMPREF0405_00909.